ST32133_grampos_2022gapclosed (jeremymchacon/comets_protocols): Alternate Carbon Metabolism
Organism: an organism or community that the file does not name
135 reactions and 180 genes.
The model file names no subsystems; reactions are grouped by the subsystem or pathway that their identifiers have in BiGG, VMH, KEGG or MetaCyc, so a group may be only a fragment of its pathway.

1. S-Propane-1,2-diol facilitated transport (12PPDt)
   (S)-Propane-1,2-diol [extracellular space] <-> (S)-Propane-1,2-diol [cytosol]
   Genes: G_ST2676252308 or ST2676255182

2. Lacaldehyde reductase (S-propane-1,2-diol forming) (LCARS), EC 1.1.1.77
   H+ + L-Lactaldehyde + NADH <-> (S)-Propane-1,2-diol + NAD+  (cytosol)
   Genes: G_ST2676247524 or ST2676255906 or ST2676256460

3. 2-dehydro-D-gluconate reductase (NADH) (2DGLCNRx)
   H+ + NADH + 2-Dehydro-D-gluconate -> D-Gluconate + NAD+  (cytosol)
   Genes: ST2676254293

4. 5-dehydro-D-gluconate reductase (5DGLCNR), EC 1.1.1.69
   5-Dehydro-D-gluconate + H+ + NADPH <-> D-Gluconate + NADP+  (cytosol)
   Genes: G_ST2676249278 or ST2676250191

5. Gluconokinase (GNK), EC 2.7.1.12
   ATP + D-Gluconate -> 6-Phospho-D-gluconate + ADP + H+  (cytosol)
   Genes: ST2676249276

6. 2-dehydro-D-gluconate reductase (NADPH) (2DGLCNRy), EC 1.1.1.215
   H+ + NADPH + 2-Dehydro-D-gluconate -> D-Gluconate + NADP+  (cytosol)
   Genes: ST2676254293

7. 2hh24dd hydratase (2HH24DDH1)
   H2O + 2-Hydroxyhepta-2-4-dienedioate -> 2,4-Dihydroxyhept-2-enedioate  (cytosol)
   Genes: ST2676255682

8. 2,4-dihydroxyhept-2-ene-1,7-dioic acid aldolase (DHEDAA), EC 4.1.2.52
   2,4-Dihydroxyhept-2-enedioate -> Pyruvate + Succinic semialdehyde  (cytosol)
   Genes: ST2676255683

9. Methylisocitrate lyase (MCITL2), EC 4.1.3.30
   Methylisocitrate <-> Pyruvate + Succinate  (cytosol)
   Genes: G_ST2676253075 or ST2676255231 or ST2676255541

10. 3-oxoacid CoA-transferase (Succinyl-CoA: 3-methylbutanoate) (OCOAT2r)
   Succinyl-CoA + 3-Methylbutanoic acid <-> Succinate + Isovaleryl-CoA  (cytosol)

11. 3-hydroxycinnamate hydroxylase (3HCINNMH), EC 1.14.13.127
   3-hydroxycinnamic acid + H+ + NADH + O2 -> 2,3-dihydroxicinnamic acid + H2O + NAD+  (cytosol)
   Genes: ST2676254751

12. 2,3-dihydroxycinnamate 1,2-dioxygenase (DHCINDO), EC 1.13.11.16
   2,3-dihydroxicinnamic acid + O2 -> H+ + 2-hydroxy-6-ketononatrienedioate  (cytosol)
   Genes: ST2676254380

13. 2-hydroxy-6-ketononotrienedioate hydrolase (HKNTDH), EC 3.7.1.14
   H2O + 2-hydroxy-6-ketononatrienedioate -> Fumarate + H+ + 2-Oxopent-4-enoate  (cytosol)
   Genes: ST2676254372

14. 2-oxopent-4-enoate hydratase (OP4ENH), EC 4.2.1.80
   H2O + 2-Oxopent-4-enoate -> 4-Hydroxy-2-oxopentanoate  (cytosol)
   Genes: ST2676256257

15. 4-hydroxy-2-oxopentanoate aldolase (HOPNTAL), EC 4.1.3.39
   4-Hydroxy-2-oxopentanoate -> Acetaldehyde + Pyruvate  (cytosol)
   Genes: ST2676256255

16. Aldehyde dehydrogenase (acetaldehyde, NAD) (ALDD2x), EC 1.2.1.5
   Acetaldehyde + H2O + NAD+ -> Acetate + 2 H+ + NADH  (cytosol)
   Genes: G_ST2676248081 or ST2676248204 or ST2676251504 or ST2676253185 or ST2676255008 or ST2676255373 or ST2676255906 or ST2676256074 or ST2676256315 or (G_ST2676248081 and ST2676256584)

17. Aldehyde dehydrogenase (acetaldehyde, NADP) (ALDD2y), EC 1.2.1.5
   Acetaldehyde + H2O + NADP+ -> Acetate + 2 H+ + NADPH  (cytosol)
   Genes: ST2676255373

18. 3-(3-hydroxy-phenyl)propionate hydroxylase (3HPPPNH), EC 1.14.13.127
   3-(3-hydroxy-phenyl)propionate + H+ + NADH + O2 -> 3-(2,3-Dihydroxyphenyl)propanoate + H2O + NAD+  (cytosol)
   Genes: ST2676254751

19. 2,3-dihydroxypheylpropionate 1,2-dioxygenase (HPPPNDO), EC 1.13.11.16
   3-(2,3-Dihydroxyphenyl)propanoate + O2 -> H+ + 2-Hydroxy-6-oxonona-2,4-diene-1,9-dioate  (cytosol)
   Genes: ST2676254380

20. 2-hydroxy-6-ketonona-2,4-dienedioic acid hydrolase (HKNDDH), EC 3.7.1.14
   H2O + 2-Hydroxy-6-oxonona-2,4-diene-1,9-dioate -> H+ + 2-Oxopent-4-enoate + Succinate  (cytosol)
   Genes: ST2676254372

21. Arabinose-5-phosphate isomerase (A5PISO), EC 5.3.1.13
   D-Ribulose 5-phosphate <-> D-Arabinose 5-phosphate  (cytosol)

22. Arbutin 6-phosphate glucohydrolase (AB6PGH), EC 3.2.1.86
   Arbutin 6-phosphate + H2O -> D-Glucose 6-phosphate + Hydroquinone  (cytosol)
   Genes: G_ST2676250612 or ST2676250777 or ST2676256504

23. Phosphoglucomutase (PGMT), EC 5.4.2.5
   D-Glucose 1-phosphate <-> D-Glucose 6-phosphate  (cytosol)
   Genes: G_ST2676247442 or ST2676247783 or ST2676247876 or ST2676249112 or ST2676251426

24. Alpha,alpha-trehalose-phosphate synthase (UDP-forming) (TRE6PS), EC 2.4.1.15
   D-Glucose 6-phosphate + UDPglucose -> H+ + Alpha,alpha'-Trehalose 6-phosphate + UDP  (cytosol)
   Genes: ST2676252565

25. Trehalose-6-phosphate hydrolase (TRE6PH), EC 3.2.1.93
   H2O + Alpha,alpha'-Trehalose 6-phosphate -> D-Glucose 6-phosphate + D-Glucose  (cytosol)
   Genes: G_ST2676248407 or ST2676256021

26. Xylose isomerase (XYLI2), EC 5.3.1.5
   D-Glucose <-> D-Fructose  (cytosol)
   Genes: ST2676255380

27. Hexokinase (D-fructose:ATP) (HEX7), EC 2.7.1.4
   ATP + D-Fructose -> ADP + D-Fructose 6-phosphate + H+  (cytosol)
   Genes: G_ST2676247954 or ST2676248971 or ST2676249680 or ST2676255683

28. Mannitol-1-phosphate 5-dehydrogenase (M1PD), EC 1.1.1.17
   D-Mannitol 1-phosphate + NAD+ <-> D-Fructose 6-phosphate + H+ + NADH  (cytosol)

29. Mannose-6-phosphate isomerase (MAN6PI), EC 5.3.1.8
   D-Mannose 6-phosphate <-> D-Fructose 6-phosphate  (cytosol)
   Genes: ST2676251074

30. Sorbitol-6-phosphate dehydrogenase (SBTPD), EC 1.1.1.140
   NAD+ + D-Sorbitol 6-phosphate <-> D-Fructose 6-phosphate + H+ + NADH  (cytosol)
   Genes: ST2676247102

31. Trehalose-phosphatase (TRE6PP), EC 3.1.3.12
   H2O + Alpha,alpha'-Trehalose 6-phosphate -> Phosphate + Trehalose  (cytosol)
   Genes: G_ST2676252564 or ST2676252565

32. Maltose trehalose isomerase (MTI), EC 5.4.99.16
   Trehalose <-> Maltose  (cytosol)
   Genes: G_ST2676253710 or ST2676253711

33. Amylomaltase (maltotriose) (AMALT1), EC 2.4.1.25
   Maltose + Maltotriose -> D-Glucose + Maltotetraose  (cytosol)
   Genes: ST2676250596

34. Amylomaltase (maltotetraose) (AMALT2), EC 2.4.1.25
   Maltose + Maltotetraose -> D-Glucose + Maltopentaose  (cytosol)
   Genes: ST2676250596

35. Amylomaltase (maltopentaose) (AMALT3), EC 2.4.1.25
   Maltose + Maltopentaose -> D-Glucose + Maltohexaose  (cytosol)
   Genes: ST2676250596

36. Amylomaltase (maltohexaose) (AMALT4), EC 2.4.1.25
   Maltose + Maltohexaose -> D-Glucose + Maltoheptaose  (cytosol)
   Genes: ST2676250596

37. Maltodextrin glucosidase (maltoheptaose) (MLTG5), EC 3.2.1.20
   H2O + Maltoheptaose -> D-Glucose + Maltohexaose  (cytosol)
   Genes: ST2676254090

38. Maltodextrin glucosidase (maltohexaose) (MLTG4), EC 3.2.1.20
   H2O + Maltohexaose -> D-Glucose + Maltopentaose  (cytosol)
   Genes: ST2676254090

39. Maltodextrin glucosidase (maltopentaose) (MLTG3), EC 3.2.1.74
   H2O + Maltopentaose -> D-Glucose + Maltotetraose  (cytosol)
   Genes: ST2676254090

40. Maltodextrin glucosidase (maltotetraose) (MLTG2)
   H2O + Maltotetraose -> D-Glucose + Maltotriose  (cytosol)
   Genes: ST2676254090

41. Maltodextrin glucosidase (maltotriose) (MLTG1), EC 3.2.1.20
   H2O + Maltotriose -> D-Glucose + Maltose  (cytosol)
   Genes: ST2676254090

42. N-acetylmuramate 6-phosphate hydrolase (ACM6PH), EC 4.2.1.126
   N-acetylmuramate 6-phosphate + H2O -> N-Acetyl-D-glucosamine 6-phosphate + D-Lactate  (cytosol)
   Genes: ST2676252581

43. N-acetylglucosamine-6-phosphate deacetylase (AGDC), EC 3.5.1.25
   N-Acetyl-D-glucosamine 6-phosphate + H2O -> Acetate + D-Glucosamine 6-phosphate  (cytosol)
   Genes: ST2676252560

44. Glucosamine-6-phosphate deaminase (G6PDA), EC 3.5.99.6
   D-Glucosamine 6-phosphate + H2O -> D-Fructose 6-phosphate + Ammonium  (cytosol)
   Genes: G_ST2676253532 or ST2676255612

45. N-acetylmannosamine 6-phosphate epimerase (AMANAPEr), EC 5.1.3.9
   N-Acetyl-D-mannosamine 6-phosphate <-> N-Acetyl-D-glucosamine 6-phosphate  (cytosol)

46. N-Acetylneuraminate lyase (ACNML), EC 4.1.3.3
   N-Acetylneuraminate -> N-Acetyl-D-mannosamine + Pyruvate  (cytosol)

47. N-acetyl-D-mannosamine kinase (AMANK), EC 2.7.1.60
   N-Acetyl-D-mannosamine + ATP -> N-Acetyl-D-mannosamine 6-phosphate + ADP + H+  (cytosol)
   Genes: ST2676247713

48. Adenosine hydrolase (ADNUC), EC 3.2.2.8
   Adenosine + H2O -> Adenine + D-Ribose  (cytosol)
   Genes: ST2676251871

49. Ribokinase (RBK), EC 2.7.1.15
   ATP + D-Ribose -> ADP + H+ + Alpha-D-Ribose 5-phosphate  (cytosol)
   Genes: G_ST2676249808 or ST2676250432 or ST2676250709 or ST2676255103

50. Alcohol dehydrogenase (glycerol) (ALCD19), EC 1.1.1.72
   D-Glyceraldehyde + H+ + NADH <-> Glycerol + NAD+  (cytosol)
   Genes: G_ST2676252676 or ST2676256460

51. Glycerol kinase (GLYK), EC 2.7.1.30
   ATP + Glycerol -> ADP + Glycerol 3-phosphate + H+  (cytosol)
   Genes: G_ST2676248423 or ST2676248921 or ST2676249234

52. Glycerol-3-phosphatase (G3PT), EC 3.1.3.21
   Glycerol 3-phosphate + H2O -> Glycerol + Phosphate  (cytosol)
   Genes: ST2676249112

53. Alcohol dehydrogenase (butanol) (ALCD4), EC 1.1.1, 1.1.1.-
   NAD+ + Butanol <-> Butanal + H+ + NADH  (cytosol)
   Genes: ST2676256460

54. Aldehyde dehydrogenase (butanal, NAD) (ALDD4)
   Butanal + H2O + NAD+ -> Butyrate (n-C4:0) + 2 H+ + NADH  (cytosol)
   Genes: G_ST2676251504 or ST2676253185

55. Acetyl-CoA:butyrate-CoA transferase (BUTCT), EC 2.8.3.8
   Acetyl-CoA + Butyrate (n-C4:0) -> Acetate + Butanoyl-CoA  (cytosol)
   Genes: ST2676249784

56. Aldehyde dehydrogenase (phenylacetaldehyde, NAD) (ALDD19xr), EC 1.2.1.5
   H2O + NAD+ + Phenylacetaldehyde <-> 2 H+ + NADH + Phenylacetic acid  (cytosol)
   Genes: G_ST2676249175 or ST2676249565

57. Phenylacetate-CoA ligase (PACCOAL), EC 6.2.1.30
   ATP + CoA + Phenylacetic acid -> AMP + Phenylacetyl-CoA + Diphosphate  (cytosol)
   Genes: ST2676255661

58. Ring 1,2-phenylacetyl-CoA epoxidase (NADPH) (PACCOAE)
   H+ + NADPH + O2 + Phenylacetyl-CoA -> H2O + NADP+ + Ring 1,2-epoxyphenylacetyl-CoA  (cytosol)
   Genes: (G_ST2676255667 and ST2676255668 and ST2676255669 and ST2676255671) or (G_ST2676255666 and ST2676255667 and ST2676255668 and ST2676255669 and ST2676255671)

59. Ring 1,2-epoxyphenylacetyl-CoA isomerase (oxepin-CoA forming) (REPHACCOAI)
   Ring 1,2-epoxyphenylacetyl-CoA <-> 2-oxepin-2(3H)-ylideneacetyl-CoA  (cytosol)
   Genes: ST2676252685

60. Oxepin-CoA hydrolase/ 3-oxo-5,6-dehydrosuberyl-CoA semialdehyde dehydrogenase (NADP+) (OXCOAHDH)
   2-oxepin-2(3H)-ylideneacetyl-CoA + 2 H2O + NADP+ -> 3-oxo-5,6-dehydrosuberyl-CoA + 2 H+ + NADPH  (cytosol)
   Genes: G_ST2676254901 or ST2676255094

61. 3-oxo-5,6-dehydrosuberyl-CoA thiolase (OXDHCOAT), EC 2.3.1.223
   3-oxo-5,6-dehydrosuberyl-CoA + CoA -> 2,3-dehydroadipyl-CoA + Acetyl-CoA  (cytosol)
   Genes: G_ST2676252685 and ST2676255663

62. 2,3-dehydroadipyl-CoA hydratase (DHACOAH), EC 4.2.1.17
   2,3-dehydroadipyl-CoA + H2O <-> (3S)-3-Hydroxyadipyl-CoA  (cytosol)
   Genes: G_ST2676254438 or ST2676256491

63. 3-hydroxyadipyl-CoA dehydrogenase (NAD+) (HADPCOADH3), EC 1.1.1.35
   (3S)-3-Hydroxyadipyl-CoA + NAD+ <-> H+ + NADH + 3-Oxoadipyl-CoA  (cytosol)
   Genes: ST2676254906

64. Acetyl-CoA:acetoacetyl-CoA transferase (ACACCT), EC 2.8.3.8
   Acetoacetate + Acetyl-CoA -> Acetoacetyl-CoA + Acetate  (cytosol)
   Genes: ST2676249784

65. Acetyl-CoA:hexanoate-CoA transferase (HXCT), EC 2.8.3.8
   Acetyl-CoA + Hexanoate (n-C6:0) -> Acetate + Hexanoyl-CoA (n-C6:0CoA)  (cytosol)
   Genes: ST2676249784

66. Aldehyde dehydrogenase (propanal, NADP) (ALDD3y)
   H2O + NADP+ + Propanal -> 2 H+ + NADPH + Propionate (n-C3:0)  (cytosol)
   Genes: ST2676255373

67. Acetate-CoA ligase (ADP-forming) (ACCOAL), EC 6.2.1.13
   ATP + CoA + Propionate (n-C3:0) -> ADP + Phosphate + Propanoyl-CoA  (cytosol)
   Genes: ST2676248547

68. 2-methylcitrate synthase (MCITS), EC 2.3.3.5
   H2O + Oxaloacetate + Propanoyl-CoA -> 2-Methylcitrate + CoA + H+  (cytosol)
   Genes: ST2676254245

69. Phosphate acetyltransferase (PTA2), EC 2.3.1.8
   Phosphate + Propanoyl-CoA -> CoA + Propanoyl phosphate  (cytosol)

70. Propionate kinase (PPAKr), EC 2.7.2.15
   ADP + Propanoyl phosphate <-> ATP + Propionate (n-C3:0)  (cytosol)
   Genes: G_ST2676252564 or ST2676253688

71. Allantoate amidohydrolase (ALLTAMH), EC 3.5.3.9
   Allantoate + 2 H+ + 2 H2O -> CO2 + 2 Ammonium + (-)-Ureidoglycolate  (cytosol)
   Genes: ST2676252961

72. L-arabinose isomerase (ARAI), EC 5.3.1.4
   L-Arabinose <-> L-Ribulose  (cytosol)
   Genes: ST2676247843

73. L-ribulokinase (L-ribulose) (RBK_L1), EC 2.7.1.16
   ATP + L-Ribulose -> ADP + H+ + L-Ribulose 5-phosphate  (cytosol)
   Genes: ST2676247842

74. L-ribulose-phosphate 4-epimerase (RBP4E), EC 5.1.3.4
   L-Ribulose 5-phosphate <-> D-Xylulose 5-phosphate  (cytosol)
   Genes: ST2676255426

75. Arginine deiminase (ARGDr), EC 3.5.3.6
   L-Arginine + H2O -> L-Citrulline + Ammonium  (cytosol)
   Genes: G_ST2676248353 or ST2676248635 or ST2676255872

76. 6-phospho-beta-glucosidase (BGLA1)
   H2O + 6pgg c -> D-Glucose 6-phosphate + D-Glucose  (cytosol)
   Genes: G_ST2676250612 or ST2676250777

77. 3,5-cyclic-nucleotide phosphodiesterase (CDGUNPD)
   H2O + Cyclic diguanosine monophosphate -> H+ + 5-Phosphoguanylyl(3->5)guanosine  (cytosol)
   Genes: G_ST2676248243 or ST2676250805 or ST2676252070 or ST2676253096 or ST2676253510 or ST2676254162

78. Cytidine hydrolase (CYTDH), EC 3.2.2.8
   Cytidine + H2O -> Cytosine + D-Ribose  (cytosol)
   Genes: ST2676251871

79. 2-dehydro-3-deoxygluconokinase (DDGLK), EC 2.7.1.45
   2-Dehydro-3-deoxy-D-gluconate + ATP -> 2-Dehydro-3-deoxy-D-gluconate 6-phosphate + ADP + H+  (cytosol)
   Genes: G_ST2676247022 or ST2676251835

80. Dihydroxyacetone phosphotransferase (DHAPT), EC 2.7.1.121
   Dihydroxyacetone + Phosphoenolpyruvate -> Dihydroxyacetone phosphate + Pyruvate  (cytosol)
   Genes: (G_ST2676255789 and ST2676255790) or (G_ST2676255788 and ST2676255789 and ST2676255790)

81. Rhamnulose-1-phosphate aldolase (RMPA), EC 4.1.2.19
   L-Rhamnulose 1-phosphate <-> Dihydroxyacetone phosphate + L-Lactaldehyde  (cytosol)

82. Tagatose-bisphosphate aldolase (TGBPA), EC 4.1.2.40
   D-Tagatose 1,6-biphosphate <-> Dihydroxyacetone phosphate + Glyceraldehyde 3-phosphate  (cytosol)
   Genes: ST2676247339

83. Lactaldehyde dehydrogenase (LCADi), EC 1.2.1.22
   H2O + L-Lactaldehyde + NAD+ -> 2 H+ + L-Lactate + NADH  (cytosol)
   Genes: G_ST2676248204 or ST2676251504 or ST2676252676 or ST2676253185 or ST2676255373

84. Deoxyribokinase (DRBK), EC 2.7.1.15
   ATP + Deoxyribose -> 2-Deoxy-D-ribose 5-phosphate + ADP + H+  (cytosol)
   Genes: G_ST2676249808 or ST2676255103

85. Deoxyribose-phosphate aldolase (DRPA), EC 4.1.2.4
   2-Deoxy-D-ribose 5-phosphate -> Acetaldehyde + Glyceraldehyde 3-phosphate  (cytosol)
   Genes: ST2676253186

86. D(-)-tartrate dehydratase (DTARTD), EC 4.2.1.81
   D-tartrate -> H2O + Oxaloacetate  (cytosol)
   Genes: G_ST2676253331 or ST2676256733

87. Beta-fructofuranosidase (FFSD), EC 3.2.1.26
   H2O + Sucrose 6-phosphate -> D-Fructose + D-Glucose 6-phosphate  (cytosol)
   Genes: ST2676247577

88. Formyl-CoA Transferase (FORCT), EC 2.8.3.16
   Formyl-CoA + Oxalate <-> Formate + Oxalyl-CoA  (cytosol)
   Genes: ST2676255004

89. Fructose-1-phosphate kinase (FRUK), EC 2.7.1.56
   ATP + D-Fructose 1-phosphate -> ADP + D-Fructose 1,6-bisphosphate + H+  (cytosol)
   Genes: ST2676252559

90. L-galactonate oxidoreductase (GALCTLO), EC 1.1.1.
   L-Galactonate + NAD+ -> H+ + NADH + D-Tagaturonate  (cytosol)
   Genes: ST2676247019

91. Glucuronate isomerase (D-galacturonate) (GUI2), EC 5.3.1.12
   D-Galacturonate <-> D-Tagaturonate  (cytosol)

92. A-galactosidase (melibiose) (GALS3), EC 3.2.1.22
   H2O + Melibiose -> D-Galactose + D-Glucose  (cytosol)
   Genes: G_ST2676247348 or ST2676250785 or ST2676254090 or ST2676254866

93. Galactokinase (GALKr), EC 2.7.1.6
   ATP + D-Galactose <-> ADP + Alpha-D-Galactose 1-phosphate + H+  (cytosol)
   Genes: ST2676252859

94. Glucarate dehydratase (GLCRD), EC 4.2.1.40
   D-Glucarate -> 5-Dehydro-4-deoxy-D-glucarate + H2O  (cytosol)
   Genes: ST2676250433

95. 5-dehydro-4-deoxyglucarate aldolase (GLCRAL), EC 4.1.2.20
   5-Dehydro-4-deoxy-D-glucarate -> 2-Hydroxy-3-oxopropanoate + Pyruvate  (cytosol)

96. Hydroxypyruvate isomerase (HPYRI), EC 5.3.1.22
   Hydroxypyruvate <-> 2-Hydroxy-3-oxopropanoate  (cytosol)
   Genes: ST2676254785

97. Tartronate semialdehyde reductase (TRSARr), EC 1.1.1.60
   2-Hydroxy-3-oxopropanoate + H+ + NADH <-> (R)-Glycerate + NAD+  (cytosol)
   Genes: ST2676254784

98. Galactitol-1-phosphate dehydrogenase (GLTPD), EC 1.1.1.251, 1.1.1.
   Galactitol 1-phosphate + NAD+ <-> H+ + NADH + D-Tagatose 6-phosphate  (cytosol)
   Genes: G_ST2676248388 or ST2676249615

99. Phosphofructokinase (PFK_2), EC 2.7.1.56
   ATP + D-Tagatose 6-phosphate -> ADP + H+ + D-Tagatose 1,6-biphosphate  (cytosol)
   Genes: G_ST2676247339 or ST2676252559

100. Hydroxypyruvate reductase (NADH) (HPYRRx), EC 1.1.1.81
   H+ + Hydroxypyruvate + NADH -> (R)-Glycerate + NAD+  (cytosol)
   Genes: G_ST2676247741 or ST2676248035 or ST2676249901 or ST2676254293

101. Hydroxypyruvate reductase (NADPH) (HPYRRy), EC 1.1.1.81
   H+ + Hydroxypyruvate + NADPH -> (R)-Glycerate + NADP+  (cytosol)
   Genes: ST2676254293

102. L-idonate 5-dehydrogenase (IDOND), EC 1.1.1.366
   5-Dehydro-D-gluconate + H+ + NADH <-> L-Idonate + NAD+  (cytosol)
   Genes: ST2676249279

103. L-indonate 5-dehydrogenase (NADP) (IDOND2), EC 1.1.1.264
   5-Dehydro-D-gluconate + H+ + NADPH -> L-Idonate + NADP+  (cytosol)
   Genes: ST2676249279

104. Ketoinositol reductase (INOSR)
   Myo-Inositol + NADP+ <-> H+ + NADPH + 2-Inosose  (cytosol)
   Genes: G_ST2676248483 or ST2676248792

105. B-galactosidase (LACZ), EC 3.2.1.23
   H2O + Lactose -> D-Galactose + D-Glucose  (cytosol)
   Genes: G_ST2676250784 or ST2676251014 or ST2676254086 or ST2676254675

106. B-galactosidase (LACZpp), EC 3.2.1.23
   H2O + Lactose -> D-Galactose + D-Glucose  (periplasm)
   Genes: G_ST2676251014 or ST2676253888

107. Malate decarboxylating oxidoreductase (decarboxylating) (MALDDH), EC 1.1.1.83
   D-Malate + NAD+ -> CO2 + NADH + Pyruvate  (cytosol)
   Genes: ST2676256718

108. Methylmalonyl-CoA mutase (MMM)
   Succinyl-CoA -> (S)-Methylmalonyl-CoA  (cytosol)
   Genes: ST2676254903

109. Methylmalonyl-CoA epimerase (MME), EC 5.1.99.1
   (R)-Methylmalonyl-CoA <-> (S)-Methylmalonyl-CoA  (cytosol)
   Genes: G_ST2676253663 or ST2676255240

110. Methylmalonyl-CoA mutase (MMM2), EC 5.4.99.2
   Succinyl-CoA -> (R)-Methylmalonyl-CoA  (cytosol)
   Genes: G_ST2676248931 or ST2676254903 or (G_ST2676253043 and ST2676253142) or (G_ST2676254727 and ST2676254728)

111. 2-Oxobutanoate formate lyase (OBTFL), EC 2.3.1.54
   2-Oxobutanoate + CoA -> Formate + Propanoyl-CoA  (cytosol)
   Genes: G_ST2676248349 or ST2676248350 or (G_ST2676248349 and ST2676248350)

112. Phosphoglycolate phosphatase (PGLYCP), EC 3.1.3.18
   2-Phosphoglycolate + H2O -> Glycolate + Phosphate  (cytosol)
   Genes: G_ST2676248801 or ST2676251426 or ST2676252429

113. Glycolate oxidase (GLYCTO2)
   Glycolate + Ubiquinone-8 -> Glyoxylate + Ubiquinol-8  (cytosol)
   Genes: G_ST2676250957 or ST2676252636

114. Glycolate oxidase (GLYCTO3)
   Glycolate + Menaquinone 8 -> Glyoxylate + Menaquinol 8  (cytosol)
   Genes: G_ST2676250957 or ST2676252636 or ST2676255685

115. Glycolate oxidase (GLYCTO4)
   2-Demethylmenaquinone 8 + Glycolate -> 2-Demethylmenaquinol 8 + Glyoxylate  (cytosol)
   Genes: G_ST2676250957 or ST2676252636

116. Phosphomannomutase (PMANM), EC 5.4.2.8
   D-Mannose 1-phosphate <-> D-Mannose 6-phosphate  (cytosol)
   Genes: G_ST2676248904 or ST2676251077 or ST2676251129 or ST2676253199

117. Mannose 6-phosphate phosphatase (MN6PP)
   H2O + D-Mannose 6-phosphate -> D-Mannose + Phosphate  (cytosol)
   Genes: ST2676249458

118. Hexokinase (D-mannose:ATP) (HEX4), EC 2.7.1.7
   ATP + D-Mannose -> ADP + H+ + D-Mannose 6-phosphate  (cytosol)
   Genes: ST2676248971

119. Phenylpropanoate Dioxygenase (PPPNDO), EC 1.14.12.19
   H+ + NADH + O2 + Phenylpropanoate -> Cis-3-(3-carboxyethyl)-3,5-cyclohexadiene-1,2-diol + NAD+  (cytosol)
   Genes: (G_ST2676254368 and ST2676254369 and ST2676254370) or (G_ST2676254369 and ST2676254370 and ST2676254371) or (G_ST2676254368 and ST2676254369 and ST2676254370 and ST2676254371)

120. 2,3-dihydroxyphenylpropionate dehydrogenase (DHPPD), EC 1.3.1.87
   Cis-3-(3-carboxyethyl)-3,5-cyclohexadiene-1,2-diol + NAD+ -> 3-(2,3-Dihydroxyphenyl)propanoate + H+ + NADH  (cytosol)
   Genes: ST2676254373

121. L-rhamnose isomerase (RMI), EC 5.3.1.14
   L-Rhamnose <-> L-Rhamnulose  (cytosol)
   Genes: ST2676248121

122. Rhamnulokinase (RMK), EC 2.7.1.5
   ATP + L-Rhamnulose -> ADP + H+ + L-Rhamnulose 1-phosphate  (cytosol)
   Genes: ST2676248123

123. Sucrose hydrolyzing enzyme (SUCR), EC 3.2.1.48
   H2O + Sucrose -> D-Fructose + D-Glucose  (cytosol)
   Genes: ST2676247577

124. Taurine dioxygenase (TAUDO), EC 1.14.11.17
   2-Oxoglutarate + O2 + Taurine -> Aminoacetaldehyde + CO2 + H+ + Sulfite + Succinate  (cytosol)
   Genes: G_ST2676247619 or ST2676250559

125. UDPglucose 4-epimerase (UDPG4E), EC 5.1.3.2
   UDPglucose <-> UDPgalactose  (cytosol)
   Genes: G_ST2676249610 or ST2676251038 or ST2676251418 or ST2676252858 or ST2676253461 or ST2676255337 or ST2676255710

126. Uridine hydrolase (URIH), EC 3.2.2.3
   H2O + Uridine -> D-Ribose + Uracil  (cytosol)
   Genes: ST2676251871

127. Xylose isomerase (XYLI1), EC 5.3.1.5
   D-Xylose <-> D-Xylulose  (cytosol)
   Genes: ST2676255380

128. Xylulokinase (XYLK), EC 2.7.1.17
   ATP + D-Xylulose -> ADP + H+ + D-Xylulose 5-phosphate  (cytosol)
   Genes: G_ST2676250562 or ST2676255379

129. L-xylulokinase (XYLK2), EC 2.7.1.53
   ATP + L-Xylulose -> ADP + H+ + L-Xylulose 5-phosphate  (cytosol)
   Genes: ST2676250564

130. L-xylulose 5-phosphate 3-epimerase (X5PL3E), EC 5.1.3.22
   L-Xylulose 5-phosphate -> L-Ribulose 5-phosphate  (cytosol)

131. D Tagatose 1 phosphate kinase (TAG1PK)
   ATP + D-Tagatose-1-phosphate -> ADP + H+ + D-Tagatose 1,6-biphosphate  (cytosol)

132. Gamma-glutamyl-gamma aminobutyric acid dehydrogenase (GGGABADr), EC 1.2.1.-
   Gamma-glutamyl-gamma-butyraldehyde + H2O + NADP+ <-> Gamma-glutamyl-gamma aminobutyric acid + 2 H+ + NADPH  (cytosol)
   Genes: ST2676248204

133. Gamma-glutamyl-gamma-aminobutyric acid hydrolase (GGGABAH), EC 3.5.1.94
   Gamma-glutamyl-gamma aminobutyric acid + H2O -> 4-Aminobutanoate + L-Glutamate  (cytosol)

134. Gamma glutamyl putrescine synthase (GGPTRCS), EC 6.3.1.11
   ATP + L-Glutamate + Putrescine -> ADP + Gamma-glutamyl-putrescine + H+ + Phosphate  (cytosol)

135. Gamma glutamyl putrescine oxidase (GGPTRCO)
   Gamma-glutamyl-putrescine + H2O + O2 -> Gamma-glutamyl-gamma-butyraldehyde + Hydrogen peroxide + Ammonium  (cytosol)
   Genes: G_ST2676252533 or ST2676254073

Genes: G_ST2676252308, ST2676255182, ST2676254293, ST2676255682, ST2676254751, G_ST2676249278, ST2676250191, G_ST2676250612, ST2676250777, ST2676256504, ST2676249784, ST2676248547, ST2676252581, ST2676251871, ST2676252560, G_ST2676252676, ST2676256460, G_ST2676249175, ST2676249565, G_ST2676248081, ST2676248204, ST2676251504, ST2676253185, ST2676255008, ST2676255373, ST2676255906, ST2676256074, ST2676256315, ST2676256584, G_ST2676251504, ST2676252961, ST2676250596, ST2676247713, ST2676247843, G_ST2676248353, ST2676248635, ST2676255872, G_ST2676248243, ST2676250805, ST2676252070, ST2676253096, ST2676253510, ST2676254162, G_ST2676247022, ST2676251835, G_ST2676254438, ST2676256491, G_ST2676255789, ST2676255790, G_ST2676255788, ST2676255789, ST2676254380, ST2676255683, ST2676254373, G_ST2676249808, ST2676255103, ST2676253186, G_ST2676253331, ST2676256733, ST2676247577, ST2676255004, ST2676252559, ST2676249112, G_ST2676253532, ST2676255612, ST2676247019, ST2676252859, G_ST2676247348, ST2676250785, ST2676254090, ST2676254866, G_ST2676252533, ST2676254073, ST2676250433, G_ST2676248388, ST2676249615, G_ST2676250957, ST2676252636, ST2676255685, G_ST2676248423, ST2676248921, ST2676249234, ST2676249276, ST2676254906, ST2676248971, G_ST2676247954, ST2676249680, ST2676254372, ST2676256255, ST2676254785, G_ST2676247741, ST2676248035, ST2676249901, ST2676249279, G_ST2676248483, ST2676248792, G_ST2676250784, ST2676251014, ST2676254086, ST2676254675, G_ST2676251014, ST2676253888, G_ST2676248204, ST2676252676, G_ST2676247524, ST2676256718, ST2676251074, G_ST2676253075, ST2676255231, ST2676255541, ST2676254245, G_ST2676253663, ST2676255240, ST2676254903, G_ST2676248931, G_ST2676253043, ST2676253142, G_ST2676254727, ST2676254728, ST2676249458, G_ST2676253710, ST2676253711, G_ST2676248349, ST2676248350, ST2676256257, G_ST2676254901, ST2676255094, G_ST2676252685, ST2676255663, G_ST2676255667, ST2676255668, ST2676255669, ST2676255671, G_ST2676255666, ST2676255667, ST2676255661, G_ST2676247339, G_ST2676248801, ST2676251426, ST2676252429, G_ST2676247442, ST2676247783, ST2676247876, G_ST2676248904, ST2676251077, ST2676251129, ST2676253199, G_ST2676252564, ST2676253688, G_ST2676254368, ST2676254369, ST2676254370, G_ST2676254369, ST2676254371, ST2676250432, ST2676250709, ST2676247842, ST2676255426, ST2676252685, ST2676248121, ST2676248123, ST2676247102, G_ST2676247619, ST2676250559, ST2676247339, G_ST2676248407, ST2676256021, ST2676252565, ST2676254784, G_ST2676249610, ST2676251038, ST2676251418, ST2676252858, ST2676253461, ST2676255337, ST2676255710, ST2676255380, G_ST2676250562, ST2676255379, ST2676250564